Pathway: Biosynthesis of cofactors - Paenisporosarcina antarctica (part 1 of 2)
KEGG pathway panc01240
Organism: Paenisporosarcina antarctica (Prokaryotes > Bacteria > Bacilli > Paenisporosarcina)
The steps and any description are KEGG's general ones. This genome's genes are matched to them by orthology.
Class: Pathway map

Riboflavin biosynthesis, plants and bacteria, GTP => riboflavin/FMN/FAD (module M00125, complete in this genome)
1) GTP => 2,5-Diamino-6-(5-phospho-D-ribosylamino)pyrimidin-4(3H)-one. GTP + 4 H2O <=> Formate + 2,5-Diamino-6-(5-phospho-D-ribosylamino)pyrimidin-4(3H)-one + 2 Orthophosphate (R00425, EC 3.5.4.25). Catalysed by GTP cyclohydrolase II: E2636_03795; 3,4-dihydroxy 2-butanone 4-phosphate synthase / GTP cyclohydrolase II: E2636_03795, E2636_01695.
2) 2,5-Diamino-6-(5-phospho-D-ribosylamino)pyrimidin-4(3H)-one => 5-Amino-6-(5'-phosphoribosylamino)uracil. 2,5-Diamino-6-(5-phospho-D-ribosylamino)pyrimidin-4(3H)-one + H2O <=> 5-Amino-6-(5'-phosphoribosylamino)uracil + Ammonia (R03459, EC 3.5.4.26). Catalysed by diaminohydroxyphosphoribosylaminopyrimidine deaminase / 5-amino-6-(5-phosphoribosylamino)uracil reductase: ribD (E2636_03800).
3) 5-Amino-6-(5'-phosphoribosylamino)uracil => 5-Amino-6-(5'-phospho-D-ribitylamino)uracil. 5-Amino-6-(5'-phospho-D-ribitylamino)uracil + NADP+ <=> 5-Amino-6-(5'-phosphoribosylamino)uracil + NADPH + H+ (R03458, EC 1.1.1.193). Catalysed by diaminohydroxyphosphoribosylaminopyrimidine deaminase / 5-amino-6-(5-phosphoribosylamino)uracil reductase: ribD.
4) 5-Amino-6-(5'-phospho-D-ribitylamino)uracil => 5-Amino-6-(1-D-ribitylamino)uracil. 5-Amino-6-(5'-phospho-D-ribitylamino)uracil + H2O <=> 5-Amino-6-(1-D-ribitylamino)uracil + Orthophosphate (R07280, EC 3.1.3.104). Catalysed by 5-amino-6-(5-phospho-D-ribitylamino)uracil phosphatase: E2636_11455.
5) New starting compound: D-Ribulose 5-phosphate => L-3,4-Dihydroxybutan-2-one 4-phosphate. D-Ribulose 5-phosphate <=> L-3,4-Dihydroxybutan-2-one 4-phosphate + Formate (R07281, EC 4.1.99.12). Catalysed by 3,4-dihydroxy 2-butanone 4-phosphate synthase / GTP cyclohydrolase II: E2636_03795, E2636_01695.
6) 5-Amino-6-(1-D-ribitylamino)uracil + L-3,4-Dihydroxybutan-2-one 4-phosphate => 6,7-Dimethyl-8-(D-ribityl)lumazine. 5-Amino-6-(1-D-ribitylamino)uracil + L-3,4-Dihydroxybutan-2-one 4-phosphate <=> 6,7-Dimethyl-8-(D-ribityl)lumazine + 2 H2O + Orthophosphate (R04457, EC 2.5.1.78). Catalysed by 6,7-dimethyl-8-ribityllumazine synthase: E2636_01690.
7) 6,7-Dimethyl-8-(D-ribityl)lumazine => Riboflavin. 2 6,7-Dimethyl-8-(D-ribityl)lumazine <=> Riboflavin + 5-Amino-6-(1-D-ribitylamino)uracil (R00066, EC 2.5.1.9). Catalysed by riboflavin synthase: ribE (E2636_01700).
8) Riboflavin => FMN. ATP + Riboflavin <=> ADP + FMN (R00549, EC 2.7.1.26). Catalysed by riboflavin kinase / FMN adenylyltransferase: ribF (E2636_10020).
9) FMN => FAD. ATP + FMN <=> Diphosphate + FAD (R00161, EC 2.7.7.2). Catalysed by riboflavin kinase / FMN adenylyltransferase: ribF.

Menaquinone biosynthesis, chorismate (+ polyprenyl-PP) => menaquinol (module M00116, complete in this genome)
1) Chorismate <=> Isochorismate (R01717, EC 5.4.4.2). Catalysed by menaquinone-specific isochorismate synthase: E2636_05425.
2) Isochorismate => 2-Succinyl-5-enolpyruvyl-6-hydroxy-3-cyclohexene-1-carboxylate. Isochorismate + 2-Oxoglutarate <=> 2-Succinyl-5-enolpyruvyl-6-hydroxy-3-cyclohexene-1-carboxylate + CO2 (R08165, EC 2.2.1.9). Catalysed by 2-succinyl-5-enolpyruvyl-6-hydroxy-3-cyclohexene-1-carboxylate synthase: menD (E2636_05430).
3) 2-Succinyl-5-enolpyruvyl-6-hydroxy-3-cyclohexene-1-carboxylate => (1R,6R)-6-Hydroxy-2-succinylcyclohexa-2,4-diene-1-carboxylate. 2-Succinyl-5-enolpyruvyl-6-hydroxy-3-cyclohexene-1-carboxylate <=> (1R,6R)-6-Hydroxy-2-succinylcyclohexa-2,4-diene-1-carboxylate + Pyruvate (R08166, EC 4.2.99.20). Catalysed by 2-succinyl-6-hydroxy-2,4-cyclohexadiene-1-carboxylate synthase: menH (E2636_05435).
4) (1R,6R)-6-Hydroxy-2-succinylcyclohexa-2,4-diene-1-carboxylate => 2-Succinylbenzoate. 2-Succinylbenzoate + H2O <=> (1R,6R)-6-Hydroxy-2-succinylcyclohexa-2,4-diene-1-carboxylate (R04031, EC 4.2.1.113). Catalysed by o-succinylbenzoate synthase: menC (E2636_05450), menC (E2636_12520).
5) 2-Succinylbenzoate => 2-Succinylbenzoyl-CoA. ATP + 2-Succinylbenzoate + CoA <=> AMP + Diphosphate + 2-Succinylbenzoyl-CoA (R04030, EC 6.2.1.26). Catalysed by o-succinylbenzoate---CoA ligase: menE (E2636_05445).
6) 2-Succinylbenzoyl-CoA => 1,4-Dihydroxy-2-naphthoyl-CoA. 2-Succinylbenzoyl-CoA <=> 1,4-Dihydroxy-2-naphthoyl-CoA + H2O (R07263, EC 4.1.3.36). Catalysed by naphthoate synthase: menB (E2636_05440).
7) 1,4-Dihydroxy-2-naphthoyl-CoA => 1,4-Dihydroxy-2-naphthoate. 1,4-Dihydroxy-2-naphthoyl-CoA + H2O <=> 1,4-Dihydroxy-2-naphthoate + CoA (R07262, EC 3.1.2.28). Catalysed by 1,4-dihydroxy-2-naphthoyl-CoA hydrolase: E2636_12170.
8) 1,4-Dihydroxy-2-naphthoate + all-trans-Polyprenyl diphosphate => Demethylmenaquinol. all-trans-Polyprenyl diphosphate + 1,4-Dihydroxy-2-naphthoate <=> Demethylmenaquinol + Diphosphate + CO2 (R10757, EC 2.5.1.74). Catalysed by 1,4-dihydroxy-2-naphthoate polyprenyltransferase: E2636_05420.
9) Demethylmenaquinol => Menaquinol. Demethylmenaquinol + S-Adenosyl-L-methionine <=> Menaquinol + S-Adenosyl-L-homocysteine (R09736, EC 2.1.1.163). Catalysed by demethylmenaquinone methyltransferase / 2-methoxy-6-polyprenyl-1,4-benzoquinol methylase: E2636_09435.

Heme biosynthesis, bacteria, glutamyl-tRNA => coproporphyrin III => heme (module M00926, complete in this genome)
1) L-Glutamyl-tRNA(Glu) => (S)-4-Amino-5-oxopentanoate. L-Glutamyl-tRNA(Glu) + NADPH + H+ <=> (S)-4-Amino-5-oxopentanoate + tRNA(Glu) + NADP+ (R04109, EC 1.2.1.70). Catalysed by glutamyl-tRNA reductase: E2636_06255.
2) (S)-4-Amino-5-oxopentanoate => 5-Aminolevulinate. 5-Aminolevulinate <=> (S)-4-Amino-5-oxopentanoate (R02272, EC 5.4.3.8). Catalysed by glutamate-1-semialdehyde 2,1-aminomutase: E2636_04085, hemL (E2636_06280).
3) 5-Aminolevulinate => Porphobilinogen. 2 5-Aminolevulinate <=> Porphobilinogen + 2 H2O (R00036, EC 4.2.1.24). Catalysed by porphobilinogen synthase: hemB (E2636_06275).
4) Porphobilinogen => Hydroxymethylbilane. 4 Porphobilinogen + H2O <=> Hydroxymethylbilane + 4 Ammonia (R00084, EC 2.5.1.61). Catalysed by hydroxymethylbilane synthase: hemC (E2636_06265).
5) Hydroxymethylbilane => Uroporphyrinogen III. Hydroxymethylbilane <=> Uroporphyrinogen III + H2O (R03165, EC 4.2.1.75). Catalysed by uroporphyrinogen-III synthase: E2636_06270.
6) Uroporphyrinogen III => Coproporphyrinogen III. Uroporphyrinogen III <=> Coproporphyrinogen III + 4 CO2 (R03197, EC 4.1.1.37). Catalysed by uroporphyrinogen decarboxylase: hemE (E2636_04530).
7) Coproporphyrinogen III => Coproporphyrin III. Coproporphyrinogen III + 3 Oxygen <=> Coproporphyrin III + 3 Hydrogen peroxide (R04178, EC 1.3.3.15). Catalysed by protoporphyrinogen/coproporphyrinogen III oxidase: hemY (E2636_04540), hemY (E2636_16290).
8) Coproporphyrin III => Fe-coproporphyrin III. Fe-coproporphyrin III + 2 H+ <=> Coproporphyrin III + Fe2+ (R11329, EC 4.99.1.9). Catalysed by protoporphyrin/coproporphyrin ferrochelatase: hemH (E2636_04535).
9) Fe-coproporphyrin III => Heme. Fe-coproporphyrin III + 2 Hydrogen peroxide <=> Heme + 2 CO2 + 4 H2O (R11522, EC 1.3.98.5). Catalysed by hydrogen peroxide-dependent heme synthase: E2636_13785.

Tetrahydrofolate biosynthesis, GTP => THF (module M00126, complete in this genome)
1) GTP => Formamidopyrimidine nucleoside triphosphate. GTP + H2O <=> Formamidopyrimidine nucleoside triphosphate (R00428, EC 3.5.4.16). Catalysed by GTP cyclohydrolase IA: folE (E2636_09450).
2) Formamidopyrimidine nucleoside triphosphate => 2,5-Diaminopyrimidine nucleoside triphosphate. Formamidopyrimidine nucleoside triphosphate + H2O <=> 2,5-Diaminopyrimidine nucleoside triphosphate + Formate (R05046, EC 3.5.4.16). Catalysed by GTP cyclohydrolase IA: folE.
3) 2,5-Diaminopyrimidine nucleoside triphosphate <=> 2,5-Diamino-6-(5'-triphosphoryl-3',4'-trihydroxy-2'-oxopentyl)-amino-4-oxopyrimidine (R05048, EC 3.5.4.16). Catalysed by GTP cyclohydrolase IA: folE.
4) 2,5-Diamino-6-(5'-triphosphoryl-3',4'-trihydroxy-2'-oxopentyl)-amino-4-oxopyrimidine => 7,8-Dihydroneopterin 3'-triphosphate. 7,8-Dihydroneopterin 3'-triphosphate + H2O <=> 2,5-Diamino-6-(5'-triphosphoryl-3',4'-trihydroxy-2'-oxopentyl)-amino-4-oxopyrimidine (R04639, EC 3.5.4.16). Catalysed by GTP cyclohydrolase IA: folE.
5) 7,8-Dihydroneopterin 3'-triphosphate => Dihydroneopterin phosphate. Reaction R04638. No gene is listed for this step.
6) Dihydroneopterin phosphate => 7,8-Dihydroneopterin. Reaction R04621. No gene is listed for this step.
Alternative to steps 5-6: 7,8-Dihydroneopterin 3'-triphosphate => 7,8-Dihydroneopterin. 7,8-Dihydroneopterin 3'-triphosphate + 3 H2O <=> 7,8-Dihydroneopterin + 3 Orthophosphate (R04620, EC 3.1.3.1). Catalysed by alkaline phosphatase: E2636_16040.
7) 7,8-Dihydroneopterin => 6-(Hydroxymethyl)-7,8-dihydropterin. 7,8-Dihydroneopterin <=> Glycolaldehyde + 6-(Hydroxymethyl)-7,8-dihydropterin (R03504, EC 4.1.2.25). Catalysed by 7,8-dihydroneopterin aldolase/epimerase/oxygenase: folB (E2636_18470).
8) 6-(Hydroxymethyl)-7,8-dihydropterin => 6-Hydroxymethyl-7,8-dihydropterin diphosphate. ATP + 6-(Hydroxymethyl)-7,8-dihydropterin <=> AMP + 6-Hydroxymethyl-7,8-dihydropterin diphosphate (R03503, EC 2.7.6.3). Catalysed by 2-amino-4-hydroxy-6-hydroxymethyldihydropteridine diphosphokinase: folK (E2636_18475).
9) From the product of step 7: 6-(Hydroxymethyl)-7,8-dihydropterin => Dihydropteroate. 6-(Hydroxymethyl)-7,8-dihydropterin + 4-Aminobenzoate <=> Dihydropteroate + H2O (R03066, EC 2.5.1.15). Catalysed by dihydropteroate synthase: folP (E2636_18465).
10) From the product of step 8: 6-Hydroxymethyl-7,8-dihydropterin diphosphate => Dihydropteroate. 6-Hydroxymethyl-7,8-dihydropterin diphosphate + 4-Aminobenzoate <=> Diphosphate + Dihydropteroate (R03067, EC 2.5.1.15). Catalysed by dihydropteroate synthase: folP.
11) Dihydropteroate => Dihydrofolate. ATP + Dihydropteroate + L-Glutamate <=> ADP + Orthophosphate + Dihydrofolate (R02237, EC 6.3.2.12, 6.3.2.17). Catalysed by dihydrofolate synthase / folylpolyglutamate synthase: E2636_06305, E2636_06310.
12) Dihydrofolate <=> Tetrahydrofolate. Tetrahydrofolate + NAD+ <=> Dihydrofolate + NADH + H+ (R00936, EC 1.5.1.3). Catalysed by dihydrofolate reductase: E2636_08595. Alternatively: Tetrahydrofolate + NADP+ <=> Dihydrofolate + NADPH + H+ (R00939, EC 1.5.1.3). Catalysed by dihydrofolate reductase: E2636_08595.

Pyrimidine ribonucleotide biosynthesis, UMP => UDP/UTP,CDP/CTP (module M00052, complete in this genome)
1) UMP <=> UDP. ATP + UMP <=> ADP + UDP (R00158, EC 2.7.4.22). Catalysed by uridylate kinase: E2636_10100.
2) UDP <=> UTP. ATP + UDP <=> ADP + UTP (R00156, EC 2.7.4.6). Catalysed by nucleoside-diphosphate kinase: E2636_09425.
3) UTP => CTP. ATP + UTP + Ammonia <=> ADP + Orthophosphate + CTP (R00571, EC 6.3.4.2). Catalysed by CTP synthase: E2636_13575. Alternatively: ATP + UTP + L-Glutamine + H2O <=> ADP + Orthophosphate + CTP + L-Glutamate (R00573, EC 6.3.4.2). Catalysed by CTP synthase: E2636_13575.
4) CTP <=> CDP. ATP + CDP <=> ADP + CTP (R00570, EC 2.7.4.6). Catalysed by nucleoside-diphosphate kinase: E2636_09425.

NAD biosynthesis, aspartate => quinolinate => NAD (module M00115, complete in this genome)
1) L-Aspartate => Iminoaspartate. L-Aspartate + Oxygen <=> Iminoaspartate + Hydrogen peroxide (R00481, EC 1.4.3.16). Catalysed by L-aspartate oxidase: nadB (E2636_04605).
2) Iminoaspartate => Quinolinate. Quinolinate + 2 H2O + Orthophosphate <=> Iminoaspartate + Glycerone phosphate (R04292, EC 2.5.1.72). Catalysed by quinolinate synthase: nadA (E2636_04595).
3) Quinolinate => Nicotinate D-ribonucleotide. Nicotinate D-ribonucleotide + Diphosphate + CO2 <=> Quinolinate + 5-Phospho-alpha-D-ribose 1-diphosphate (R03348, EC 2.4.2.19). Catalysed by nicotinate-nucleotide pyrophosphorylase (carboxylating): nadC (E2636_04600).
4) Nicotinate D-ribonucleotide => Deamino-NAD+. ATP + Nicotinate D-ribonucleotide <=> Diphosphate + Deamino-NAD+ (R03005, EC 2.7.7.18). Catalysed by nicotinate-nucleotide adenylyltransferase: E2636_06780.
5) Deamino-NAD+ => NAD+. ATP + Deamino-NAD+ + Ammonia <=> AMP + Diphosphate + NAD+ (R00189, EC 6.3.1.5). Catalysed by NAD+ synthase: nadE (E2636_02485).

Pantothenate biosynthesis, valine/L-aspartate => pantothenate (module M00119, complete in this genome)
1) L-Valine <=> 3-Methyl-2-oxobutanoic acid. L-Valine + 2-Oxoglutarate <=> 3-Methyl-2-oxobutanoic acid + L-Glutamate (R01214, EC 2.6.1.42). Catalysed by branched-chain amino acid aminotransferase: ilvE (E2636_03600), E2636_17770.
2) 3-Methyl-2-oxobutanoic acid => 2-Dehydropantoate. 5,10-Methylenetetrahydrofolate + 3-Methyl-2-oxobutanoic acid + H2O <=> Tetrahydrofolate + 2-Dehydropantoate (R01226, EC 2.1.2.11). Catalysed by 3-methyl-2-oxobutanoate hydroxymethyltransferase: panB (E2636_09315).
3) 2-Dehydropantoate => (R)-Pantoate. (R)-Pantoate + NADP+ <=> 2-Dehydropantoate + NADPH + H+ (R02472, EC 1.1.1.169). Catalysed by 2-dehydropantoate 2-reductase: E2636_10555, E2636_17610.
4) New starting compound: L-Aspartate => beta-Alanine. L-Aspartate <=> beta-Alanine + CO2 (R00489, EC 4.1.1.11). Catalysed by aspartate 1-decarboxylase: panD (E2636_09305).
5) (R)-Pantoate + beta-Alanine => Pantothenate. ATP + (R)-Pantoate + beta-Alanine <=> AMP + Diphosphate + Pantothenate (R02473, EC 6.3.2.1). Catalysed by pantoate--beta-alanine ligase: E2636_09310.

Coenzyme A biosynthesis, pantothenate => CoA (module M00120, complete in this genome)
1) Pantothenate => D-4'-Phosphopantothenate. ATP + Pantothenate <=> ADP + D-4'-Phosphopantothenate (R03018, EC 2.7.1.33). Catalysed by type III pantothenate kinase: E2636_18430; type II pantothenate kinase: coaW (E2636_08665).
2) D-4'-Phosphopantothenate => (R)-4'-Phosphopantothenoyl-L-cysteine. CTP + D-4'-Phosphopantothenate + L-Cysteine <=> CMP + Diphosphate + (R)-4'-Phosphopantothenoyl-L-cysteine (R04231, EC 6.3.2.5). Catalysed by phosphopantothenoylcysteine decarboxylase / phosphopantothenate---cysteine ligase: coaBC (E2636_10330).
3) (R)-4'-Phosphopantothenoyl-L-cysteine => Pantetheine 4'-phosphate. (R)-4'-Phosphopantothenoyl-L-cysteine <=> Pantetheine 4'-phosphate + CO2 (R03269, EC 4.1.1.36). Catalysed by phosphopantothenoylcysteine decarboxylase / phosphopantothenate---cysteine ligase: coaBC.
4) Pantetheine 4'-phosphate => Dephospho-CoA. ATP + Pantetheine 4'-phosphate <=> Diphosphate + Dephospho-CoA (R03035, EC 2.7.7.3). Catalysed by pantetheine-phosphate adenylyltransferase: coaD (E2636_10610).
5) Dephospho-CoA => CoA. ATP + Dephospho-CoA <=> ADP + CoA (R00130, EC 2.7.1.24). Catalysed by dephospho-CoA kinase: E2636_05940.

Molybdenum cofactor biosynthesis, GTP => molybdenum cofactor (module M00880, complete in this genome)
1) GTP => (8S)-3',8-Cyclo-7,8-dihydroguanosine 5'-triphosphate. GTP + S-Adenosyl-L-methionine + Reduced acceptor <=> (8S)-3',8-Cyclo-7,8-dihydroguanosine 5'-triphosphate + 5'-Deoxyadenosine + L-Methionine + Acceptor (R09394, EC 4.1.99.22). Catalysed by GTP 3',8-cyclase: moaA (E2636_08000).
2) (8S)-3',8-Cyclo-7,8-dihydroguanosine 5'-triphosphate => Precursor Z. (8S)-3',8-Cyclo-7,8-dihydroguanosine 5'-triphosphate + H2O <=> Precursor Z + Diphosphate (R11372, EC 4.6.1.17). Catalysed by cyclic pyranopterin monophosphate synthase: moaC (E2636_08030).
3) Precursor Z => Molybdopterin. Precursor Z + 2 Thiocarboxy-[sulfur-carrier protein] <=> Molybdopterin + 2 Sulfur-carrier protein (R09395, EC 2.8.1.12). Catalysed by molybdopterin synthase catalytic subunit: E2636_08015.
4) Molybdopterin => Adenylated molybdopterin. ATP + Molybdopterin <=> Diphosphate + Adenylated molybdopterin (R09726, EC 2.7.7.75). Catalysed by molybdopterin adenylyltransferase: E2636_08035.
5) Adenylated molybdopterin => Molybdoenzyme molybdenum cofactor. Adenylated molybdopterin + Molybdate <=> Molybdoenzyme molybdenum cofactor + AMP + H2O (R09735, EC 2.10.1.1). Catalysed by molybdopterin molybdotransferase: E2636_08025.

Adenine ribonucleotide biosynthesis, IMP => ADP,ATP (module M00049, complete in this genome)
1) IMP => N6-(1,2-Dicarboxyethyl)-AMP. GTP + IMP + L-Aspartate <=> GDP + Orthophosphate + N6-(1,2-Dicarboxyethyl)-AMP (R01135, EC 6.3.4.4). Catalysed by adenylosuccinate synthase: E2636_17925.
2) N6-(1,2-Dicarboxyethyl)-AMP => AMP. N6-(1,2-Dicarboxyethyl)-AMP <=> Fumarate + AMP (R01083, EC 4.3.2.2). Catalysed by adenylosuccinate lyase: purB (E2636_02570).
3) AMP => ADP. ATP + AMP <=> 2 ADP (R00127, EC 2.7.4.3). Catalysed by adenylate kinase: E2636_00920.
4) ADP => ATP. ATP + NDP <=> ADP + Nucleoside triphosphate (R00331, EC 2.7.4.6). Catalysed by nucleoside-diphosphate kinase: E2636_09425.

C1-unit interconversion, prokaryotes (module M00140, complete in this genome)
1) Tetrahydrofolate => 5,10-Methylenetetrahydrofolate. 5,10-Methylenetetrahydrofolate + Glycine + H2O <=> Tetrahydrofolate + L-Serine (R00945, EC 2.1.2.1). Catalysed by glycine hydroxymethyltransferase: E2636_13485.
2) 5,10-Methylenetetrahydrofolate <=> 5,10-Methenyltetrahydrofolate. 5,10-Methylenetetrahydrofolate + NADP+ <=> 5,10-Methenyltetrahydrofolate + NADPH (R01220, EC 1.5.1.5). Catalysed by methylenetetrahydrofolate dehydrogenase (NADP+) / methenyltetrahydrofolate cyclohydrolase: folD (E2636_07270).
3) 5,10-Methenyltetrahydrofolate <=> 10-Formyltetrahydrofolate. 5,10-Methenyltetrahydrofolate + H2O <=> 10-Formyltetrahydrofolate + H+ (R01655, EC 3.5.4.9). Catalysed by methylenetetrahydrofolate dehydrogenase (NADP+) / methenyltetrahydrofolate cyclohydrolase: folD.
4) 10-Formyltetrahydrofolate => Tetrahydrofolate. Tetrahydrofolate + Formate + ATP <=> ADP + Orthophosphate + 10-Formyltetrahydrofolate (R00943, EC 6.3.4.3). Catalysed by formate--tetrahydrofolate ligase: E2636_01420.

Lipoic acid biosynthesis, animals and bacteria, octanoyl-ACP => dihydrolipoyl-H => dihydrolipoyl-E2 (module M00883, complete in this genome)
1) Octanoyl-[acp] => [Glycine cleavage system H]-N6-octanoyl-L-lysine. Octanoyl-[acp] + Glycine cleavage system H <=> [Glycine cleavage system H]-N6-octanoyl-L-lysine + Acyl-carrier protein (R12428, EC 2.3.1.181). Catalysed by lipoyl(octanoyl) transferase: E2636_07195.
2) [Glycine cleavage system H]-N6-octanoyl-L-lysine => Dihydrolipoylprotein. [Glycine cleavage system H]-N6-octanoyl-L-lysine + [Fe-S] cluster scaffold protein carrying a [4Fe-4S]2+ cluster + 2 S-Adenosyl-L-methionine + 2 Reduced [2Fe-2S] ferredoxin + 8 H+ <=> Dihydrolipoylprotein + [Fe-S] cluster scaffold protein + 2 Hydrogen sulfide + 4 Fe2+ + 2 L-Methionine + 2 5'-Deoxyadenosine + 2 Oxidized [2Fe-2S] ferredoxin (R12424, EC 2.8.1.8). Catalysed by lipoyl synthase: lipA (E2636_05085).
3) Dihydrolipoylprotein => Enzyme N6-(dihydrolipoyl)lysine. Dihydrolipoylprotein + Lipoyl-carrier protein E2 <=> Glycine cleavage system H + Enzyme N6-(dihydrolipoyl)lysine (R12432, EC 2.3.1.204). Catalysed by lipoyl-[GcvH]:protein N-lipoyltransferase: E2636_13775.

Heme biosynthesis, plants and bacteria, glutamate => heme (module M00121, partly present)
1) L-Glutamate => L-Glutamyl-tRNA(Glu). tRNA(Glu) + L-Glutamate + ATP <=> L-Glutamyl-tRNA(Glu) + Diphosphate + AMP (R05578, EC 6.1.1.24). Catalysed by nondiscriminating glutamyl-tRNA synthetase: E2636_00660.
2) L-Glutamyl-tRNA(Glu) => (S)-4-Amino-5-oxopentanoate. Reaction R04109 (E2636_06255), as in step 1 of module M00926.
3) (S)-4-Amino-5-oxopentanoate => 5-Aminolevulinate. Reaction R02272 (E2636_04085, hemL), as in step 2 of module M00926.
4) 5-Aminolevulinate => Porphobilinogen. Reaction R00036 (hemB), as in step 3 of module M00926.
5) Porphobilinogen => Hydroxymethylbilane. Reaction R00084 (hemC), as in step 4 of module M00926.
6) Hydroxymethylbilane => Uroporphyrinogen III. Reaction R03165 (E2636_06270), as in step 5 of module M00926.
7) Uroporphyrinogen III => Coproporphyrinogen III. Reaction R03197 (hemE), as in step 6 of module M00926.
8) Coproporphyrinogen III => Protoporphyrinogen IX. Coproporphyrinogen III + 2 S-Adenosyl-L-methionine <=> Protoporphyrinogen IX + 2 CO2 + 2 L-Methionine + 2 5'-Deoxyadenosine (R06895, EC 1.3.98.3). Catalysed by oxygen-independent coproporphyrinogen III oxidase: E2636_06845.
